Nicotinate and nicotinamide metabolism in an organism or community that the file does not name
Subsystem of HOT1A3_NCBI_EC_numbers_gapfill_model_SEED_model (wosnat/HOT1A3-model), a genome-scale metabolic model of an organism or community that the file does not name. It holds 12 reactions and 12 genes.
The model file names no subsystems; reactions are grouped by the subsystem or pathway that their identifiers have in BiGG, VMH, KEGG or MetaCyc, so a group may be only a fragment of its pathway.

1. NADPH:NAD+ oxidoreductase (B-specific) (rxn00083_c0), EC 1.6.1.1, 1.6.1.2, 1.6.1.3
   NAD + NADPH → NADH + NADP  (cytosol_0)
   Genes: ACZ81_RS16255

2. ATP:NAD+ 2'-phosphotransferase (rxn00077_c0), EC 2.7.1.23
   ATP + NAD ⇌ NADP + ADP + H+  (cytosol_0)
   Genes: ACZ81_RS06990

3. NADP plus 2 phosphohydrolase (rxn00088_c0), EC 3.1.3.-, 3.1.3.2
   H2O + NADP → NAD + Phosphate  (cytosol_0)
   Genes: ACZ81_RS15125

4. Deamino-NAD+ nucleotidohydrolase (rxn02154_c0), EC 3.6.1.22, 3.6.1.9
   H2O + Deamido-NAD ⇌ AMP + 2 H+ + Nicotinate ribonucleotide  (cytosol_0)
   Genes: ACZ81_RS18345 or ACZ81_RS03565

5. Nicotinate D-ribonucleotide phosphohydrolase (rxn02400_c0), EC 3.1.3.5
   H2O + Nicotinate ribonucleotide → Phosphate + Nicotinate D-ribonucleoside  (cytosol_0)
   Genes: ACZ81_RS19360

6. Nicotinamide amidohydrolase (rxn00938_c0), EC 3.5.1.19, 3.5.1.4
   H2O + Nicotinamide → NH3 + Niacin  (cytosol_0)
   Genes: ACZ81_RS07900 or ACZ81_RS19175

7. NAD+ phosphohydrolase (rxn00076_c0), EC 3.6.1.22, 3.6.1.9
   H2O + NAD → AMP + 2 H+ + Nicotinamide ribonucleotide  (cytosol_0)
   Genes: ACZ81_RS03565 or ACZ81_RS18345

8. Nicotinamide ribonucleotide phosphohydrolase (rxn01670_c0), EC 3.1.3.5
   H2O + Nicotinamide ribonucleotide → Phosphate + N-Ribosylnicotinamide  (cytosol_0)
   Genes: ACZ81_RS19360

9. L aspartate oxygen oxidoreductase (rxn00338_c0), EC 1.4.3.16
   O2 + L-Aspartate → H2O2 + H+ + Iminoaspartate  (cytosol_0)
   Genes: ACZ81_RS13140

10. glycerone phosphate iminosuccinate alkyltransferase cyclizing (rxn02988_c0), EC 2.5.1.72
   Glycerone-phosphate + Iminoaspartate → 2 H2O + Phosphate + Quinolinate  (cytosol_0)
   Genes: ACZ81_RS06460

11. Nicotinate nucleotide pyrophosphate phosphoribosyltransferase carboxylating (rxn02402_c0), EC 2.4.2.19
   H+ + PRPP + Quinolinate → CO2 + PPi + Nicotinate ribonucleotide  (cytosol_0)
   Genes: ACZ81_RS14680

12. deamido NAD plus ammonia ligase AMP forming (rxn00138_c0), EC 6.3.1.5, 6.3.5.1
   ATP + NH3 + Deamido-NAD → NAD + PPi + AMP + 2 H+  (cytosol_0)
   Genes: ACZ81_RS13180

Genes: ACZ81_RS16255, ACZ81_RS06990, ACZ81_RS06460, ACZ81_RS15125, ACZ81_RS19360, ACZ81_RS18345, ACZ81_RS03565, ACZ81_RS14680, ACZ81_RS07900, ACZ81_RS19175, ACZ81_RS13140, ACZ81_RS13180